Lactobacillus rhamnosus strain Lr108 (Tjmoutinho/Lactobacillus): Anthocyanin biosynthesis
Organism: Lacticaseibacillus rhamnosus
6 reactions and 1 gene.
The model file names no subsystems; reactions are grouped by the subsystem or pathway that their identifiers have in BiGG, VMH, KEGG or MetaCyc, so a group may be only a fragment of its pathway.

- 4-Coumaroyl-CoA + Pelargonin ⇌ CoA + Pelargonidin 3-O-beta-D-glucoside 5-O-(6-coumaroyl-beta-D-glucoside) in the cytosol. hydroxycinnamoyl-CoA:anthocyanidin 3,5-diglucoside 5-O-glucoside-6'''-O-hydroxycinnamoyltransferase (EC 2.3.1.153), encoded by 47715__SBML_DOT^SBML_DOT__peg_._1776.
- Caffeoyl-CoA + Cyanin ⇌ CoA + Cyanidin 3-glucoside 5-caffeoylglucoside in the cytosol. hydroxycinnamoyl-CoA:anthocyanidin 3,5-diglucoside 5-O-glucoside-6'''-O-hydroxycinnamoyltransferase (EC 2.3.1.153), encoded by 47715__SBML_DOT^SBML_DOT__peg_._1776.
- Caffeoyl-CoA + Delphin ⇌ CoA + Delphinidin 3-glucoside 5-caffoyl-glucoside in the cytosol. hydroxycinnamoyl-CoA:anthocyanidin 3,5-diglucoside 5-O-glucoside-6'''-O-hydroxycinnamoyltransferase (EC 2.3.1.153), encoded by 47715__SBML_DOT^SBML_DOT__peg_._1776.
- 4-Coumaroyl-CoA + Delphin ⇌ CoA + Delphinidin 3-O-beta-D-glucoside 5-O-(6-coumaroyl-beta-D-glucoside) in the cytosol. hydroxycinnamoyl-CoA:anthocyanidin 3,5-diglucoside 5-O-glucoside-6'''-O-hydroxycinnamoyltransferase (EC 2.3.1.153), encoded by 47715__SBML_DOT^SBML_DOT__peg_._1776.
- Caffeoyl-CoA + Pelargonin ⇌ CoA + Pelargonidin 3-glucoside 5-caffeoylglucoside in the cytosol. hydroxycinnamoyl-CoA:anthocyanidin 3,5-diglucoside 5-O-glucoside-6'''-O-hydroxycinnamoyltransferase (EC 2.3.1.153), encoded by 47715__SBML_DOT^SBML_DOT__peg_._1776.
- 4-Coumaroyl-CoA + Cyanin ⇌ CoA + Cyanidin 3-O-beta-D-glucoside 5-O-(6-coumaroyl-beta-D-glucoside) in the cytosol. hydroxycinnamoyl-CoA:anthocyanidin 3,5-diglucoside 5-O-glucoside-6'''-O-hydroxycinnamoyltransferase (EC 2.3.1.153), encoded by 47715__SBML_DOT^SBML_DOT__peg_._1776.